1496.5622.PATRIC.KEGGprot.bhi (csbl/cdifficile_diet_interactions): Drug metabolism - other enzymes
Organism: an organism or community that the file does not name
9 reactions and 14 genes.
The model file names no subsystems; reactions are grouped by the subsystem or pathway that their identifiers have in BiGG, VMH, KEGG or MetaCyc, so a group may be only a fragment of its pathway.
Identifiers like ial:IALB_0134 are KEGG genes, often of other species, which seem to stand in for this genome's matching genes.

- 5-Fluorouridine + ATP ⇌ 5-Fluorouridine monophosphate + ADP + H+ in the cytosol. ATP:5-fluorouridine 5'-phosphotransferase (EC 2.7.1.48), encoded by ial:IALB_0134 or cdc:CD196_0498.
- 5'-Deoxy-5-fluorocytidine + H2O + H+ ⇌ Doxifluridine + NH3 in the cytosol. 5'-deoxy-5-fluorocytidine aminohydrolase (EC 3.5.4.5), encoded by cdf:CD630_24380.
- 6-Methylmercaptopurine + PRPP ⇌ 6-Methylthioinosine-5'-monophosphate + PPi + H+ in the cytosol. 6-Methylthiopurine 5'-Monophosphate Ribonucleotide:Diphosphate Phospho-D-Ribosyltransferase (EC 2.4.2.8), encoded by cdf:CD630_26910 or cdc:CD196_3045.
- Mercaptopurine + PRPP ⇌ 6-Thioinosine 5'-monophosphate + PPi + H+ in the cytosol. 6-Thioinosine 5'-Monophosphate:Diphosphate Phospho-D-Ribosyltransferase (EC 2.4.2.8), encoded by cdf:CD630_26910 or cdc:CD196_3045.
- 6-Thioinosine 5'-monophosphate + H2O + NAD ⇌ 6-Thioxanthine 5'-monophosphate + NADH + H+ in the cytosol. 6-thioinosine 5'-monophosphate:NAD+ oxidoreductase (EC 1.1.1.205), encoded by nir:NSED_00660 or mka:MK1600 or mru:mru_1208 or cdf:CD630_23350 or mfs:MFS40622_0148.
- H2O + ATP + L-Glutamine + 6-Thioxanthine 5'-monophosphate ⇌ 6-Thioguanosine monophosphate + PPi + AMP + L-Glutamate + 3 H+ in the cytosol. 6-Thioxanthine 5'-Monophosphate:L-Glutamine Amido-Ligase (Amp-Forming) (EC 6.3.5.2), encoded by cdf:CD630_01980.
- Thioguanine + PRPP ⇌ PPi + H+ + 6-Thioguanosine monophosphate in the cytosol. 6-Thioguanosine Monophosphate:Diphosphate Phospho-D-Ribosyltransferase (EC 2.4.2.8), encoded by cdf:CD630_26910 or cdc:CD196_3045.
- 5-Fluorodihydrouracil + H2O ⇌ 2-Fluoro-3-ureidopropionic acid + H+ in the cytosol. 5,6-dihydro-5-fluorouracil amidohydrolase (EC 3.5.2.2), encoded by cdf:CD630_31780 or cdf:CD630_20830.
- Floxuridine + ATP ⇌ 5-Fluorodeoxyuridine monophosphate + ADP + H+ in the cytosol. ATP:5-fluorodeoxyuridine 5'-phosphotransferase (EC 2.7.1.21), encoded by fno:Fnod_0798.

Genes: nir:NSED_00660, mka:MK1600, mru:mru_1208, cdf:CD630_23350, mfs:MFS40622_0148, ial:IALB_0134, cdc:CD196_0498, cdf:CD630_24380, cdf:CD630_01980, cdf:CD630_26910, cdc:CD196_3045, cdf:CD630_31780, cdf:CD630_20830, fno:Fnod_0798